One subsystem of 742767.3 (emmamglass/ProbioticsAndWomensHealth), a genome-scale metabolic model of Dysgonomonas mossii DSM 22836: 6 reactions and 6 genes.
The model file names no subsystems; reactions are grouped by the subsystem or pathway that their identifiers have in BiGG, VMH, KEGG or MetaCyc, so a group may be only a fragment of its pathway.
Identifiers like rhz:RHPLAN_70080 are KEGG genes, often of other species, which seem to stand in for this genome's matching genes.

1. 4-Carboxymuconolactone carboxy-lyase, EC 4.1.1.44
   4-Carboxymuconolactone + H+ => 3-oxoadipate-enol-lactone + CO2  (cytosol)
   Genes: rhz:RHPLAN_70080 or frt:F7308_0288

2. 4-Carboxymethylbut-3-en-4-olide enol-lactonohydrolase, EC 3.1.1.24
   3-oxoadipate-enol-lactone + H2O <=> 3-Oxoadipate + H+  (cytosol)
   Genes: mbah:HYN46_01870

3. Catechol:oxygen 2,3-oxidoreductase(decyclizing), EC 1.13.11.2
   Catechol + O2 => 2-Hydroxymuconic semialdehyde + H+  (cytosol)
   Genes: sdj:NCTC13534_00262

4. 2,3-dihydroxybenzenesulfonate 2,3-dioxygenase, EC 1.13.11.2
   3-Sulfocatechol + H2O + O2 => 2-Hydroxymuconate + 2 H+ + Sulfite  (cytosol)
   Genes: sdj:NCTC13534_00262

5. (S)-3-Hydroxybutanoyl-CoA:NADP+ oxidoreductase, EC 1.1.1.157
   NADPH + H+ + Acetoacetyl-CoA <=> NADP + (S)-3-Hydroxybutyryl-CoA  (cytosol)
   Genes: dys:G7050_06590

6. 2,5-Dihydro-5-oxofuran-2-acetate lyase (decyclizing), EC 5.5.1.1
   cis,cis-Muconate + H+ <=> (+)-Muconolactone  (cytosol)
   Genes: amyy:YIM_15285

Subsystem: Benzoate degradation